agita_genomic (mishakula-group/Dechloromonas_agitata_GSM): L-methionine degradation III
Organism: an organism or community that the file does not name
17 reactions and 6 genes.

1. pyruvate:thiamin diphosphate acetaldehydetransferase (decarboxylating) (PDHam1hi), EC 1.2.4.1
   H+-c0 + Pyruvate-c0 + TPP-c0 => CO2-c0 + 2-Hydroxyethyl-ThPP-c0  (cytosol)
   Genes: NZ_KI912532_1_1383531_1382638 and (NZ_KI912532_1_2337669_2335999 or NZ_KI912532_1_3446286_3444598) and NZ_KI912532_1_3444569_3444081

2. ethanol:NAD+ oxidoreductase (ALCD2ir), EC 1.1.1.1
   NAD-c0 + Ethanol-c0 <=> H+-c0 + NADH-c0 + Acetaldehyde-c0  (cytosol)
   Genes: NZ_KI912532_1_1578478_1579611

3. retinol:NAD+ oxidoreductase (RDH1), EC 1.1.1.1
   NAD-c0 + Retinol-c0 <=> H+-c0 + NADH-c0 + Retinal-c0  (cytosol)
   Genes: NZ_KI912532_1_1578478_1579611

4. Propane-1,3-diol:NAD+ 1-oxidoreductase (ALCD3), EC 1.1.1.202
   H+-c0 + NADH-c0 + Propanal-c0 <=> NAD-c0 + Optal-c0  (cytosol)
   Genes: NZ_KI912532_1_1578478_1579611

5. Glycerol:NAD+ oxidoreductase (ALCD19), EC 1.1.1.21, 1.1.1.139
   NAD-c0 + Glycerol-c0 => H+-c0 + NADH-c0 + D-Glyceraldehyde-c0  (cytosol)
   Genes: NZ_KI912532_1_1578478_1579611 or NZ_KI912532_1_2258826_2259962 Closed in the default model.

6. Phenylethylalcohol:NAD+ oxidoreductase (ALCD25xi), EC 1.1.1.1
   NAD-c0 + 2-phenylethanol-c0 <=> H+-c0 + NADH-c0 + alpha-Tolualdehyde-c0  (cytosol)
   Genes: NZ_KI912532_1_1578478_1579611

7. 4-Hydroxyphenylethanol:NAD+ oxidoreductase (rxn02996_c0), EC 1.1.1.1
   NAD-c0 + Tyrosol <=> H+-c0 + NADH-c0 + 4-Hydroxyphenylacetaldehyde-c0  (cytosol)
   Genes: NZ_KI912532_1_1578478_1579611

8. rxn03282 (rxn03282_c0), EC 1.1.1.1
   NAD-c0 + 5beta-Cholestane-3alpha,7alpha,26-triol <=> H+-c0 + NADH-c0 + 3alpha,7alpha-Dihydroxy-5beta-cholestan-26-al  (cytosol)
   Genes: NZ_KI912532_1_1578478_1579611

9. 3,4-dihydroxyphenylethyleneglycol:NAD+ oxidoreductase (34DHOXPEGOX), EC 1.1.1.1
   NAD-c0 + 3,4-Dihydroxyphenylethyleneglycol-c0 <=> H+-c0 + NADH-c0 + 3,4-Dihydroxymandelaldehyde-c0  (cytosol)
   Genes: NZ_KI912532_1_1578478_1579611

10. 3-Methylbutanol:NAD(P) oxidoreductase (rxn03955_c0), EC 1.1.1.1
   NAD-c0 + Isoamyl alcohol-c0 <=> H+-c0 + NADH-c0 + 3-Methylbutanal-c0  (cytosol)
   Genes: NZ_KI912532_1_1578478_1579611

11. 1-hydroxymethylnaphthalene:NAD+ oxidoreductase (rxn04726_c0), EC 1.1.1.1
   NAD-c0 + 1-Naphthalenemethanol <=> H+-c0 + NADH-c0 + 1-Naphthaldehyde  (cytosol)
   Genes: NZ_KI912532_1_1578478_1579611

12. (2-naphthyl)methanol:NAD+ oxidoreductase (rxn04736_c0), EC 1.1.1.1
   NAD-c0 + (2-Naphthyl)methanol <=> H+-c0 + NADH-c0 + 2-Naphthaldehyde  (cytosol)
   Genes: NZ_KI912532_1_1578478_1579611

13. alcophosphamide:NAD+ oxidoreductase (rxn11809_c0), EC 1.1.1.1
   H+-c0 + NADH-c0 + Aldophosphamide <=> NAD-c0 + Alcophosphamide  (cytosol)
   Genes: NZ_KI912532_1_1578478_1579611

14. 2-phenyl-1,3-propanediol monocarbamate:NAD+ oxidoreductase (rxn11834_c0), EC 1.1.1.1
   NAD-c0 + 2-Phenyl-1,3-propanediol monocarbamate <=> H+-c0 + NADH-c0 + 3-Carbamoyl-2-phenylpropionaldehyde  (cytosol)
   Genes: NZ_KI912532_1_1578478_1579611

15. 4-hydroxy-5-phenyltetrahydro-1,3-oxazin-2-one:NAD+ oxidoreductase (rxn11838_c0), EC 1.1.1.1
   NAD-c0 + 4-Hydroxy-5-phenyltetrahydro-1,3-oxazin-2-one <=> H+-c0 + NADH-c0 + 5-Phenyl-1,3-oxazinane-2,4-dione  (cytosol)
   Genes: NZ_KI912532_1_1578478_1579611

16. trans-3-Chloro-2-propene-1-ol:NAD+ oxidoreductase (rxn14054_c0), EC 1.1.1.1
   NAD-c0 + trans-3-Chloro-2-propene-1-ol <=> H+-c0 + NADH-c0 + 3-Chloroallyl aldehyde  (cytosol)
   Genes: NZ_KI912532_1_1578478_1579611

17. cis-3-Chloro-2-propene-1-ol:NAD+ oxidoreductase (rxn14089_c0), EC 1.1.1.1
   NAD-c0 + cis-3-Chloro-2-propene-1-ol <=> H+-c0 + NADH-c0 + cis-3-Chloroallyl aldehyde  (cytosol)
   Genes: NZ_KI912532_1_1578478_1579611

Genes: NZ_KI912532_1_1383531_1382638, NZ_KI912532_1_2337669_2335999, NZ_KI912532_1_3446286_3444598, NZ_KI912532_1_3444569_3444081, NZ_KI912532_1_1578478_1579611, NZ_KI912532_1_2258826_2259962